One subsystem of Cystobacter fuscus strain DSM 52655 (danielriosgarza/state_of_the_art_gapfilling), a genome-scale metabolic model of Cystobacter fuscus: 5 reactions and 8 genes.
The model file names no subsystems; reactions are grouped by the subsystem or pathway that their identifiers have in BiGG, VMH, KEGG or MetaCyc, so a group may be only a fragment of its pathway.

reaction | equation | compartment | EC | gene rule | PMID
dTTP:alpha-D-glucose-1-phosphate thymidylyltransferase | Glucose-1-phosphate + TTP ⇌ PPi + dTDPglucose | cytosol | 2.7.7.24 | 43_._3_._peg_._6403 | -
dTDPglucose 4,6-hydro-lyase | dTDPglucose → H2O + dTDP-4-oxo-6-deoxy-D-glucose | cytosol | 4.2.1.46 | 43_._3_._peg_._6405 or 43_._3_._peg_._4117 | -
dTDP-4-dehydro-6-deoxy-D-glucose 3,5-epimerase | dTDP-4-oxo-6-deoxy-D-glucose ⇌ dTDP-4-oxo-L-rhamnose | cytosol | 5.1.3.13 | 43_._3_._peg_._6402 | -
dTDP-6-deoxy-L-mannose:NADP+ 4-oxidoreductase | NADP + dTDP-rhamnose ⇌ NADPH + H+ + dTDP-4-oxo-L-rhamnose | cytosol | 1.1.1.133 | 43_._3_._peg_._6404 | -
1D-myo-Inositol 3-phosphate phosphohydrolase | H2O + Inositol 3-phosphate → Phosphate + L-Inositol | cytosol | 3.1.3.25 | 43_._3_._peg_._2741 or 43_._3_._peg_._2583 or 43_._3_._peg_._2727 | -

Genes: 43_._3_._peg_._6402, 43_._3_._peg_._6405, 43_._3_._peg_._4117, 43_._3_._peg_._6403, 43_._3_._peg_._2741, 43_._3_._peg_._2583, 43_._3_._peg_._2727, 43_._3_._peg_._6404

Subsystem: Streptomycin biosynthesis